One subsystem of filtered-Reactions.tbl (DriesClose/Validation-PaRMMoSaHN), a genome-scale metabolic model of an organism or community that the file does not name: 15 reactions and 8 genes.

- Ribose 1-phosphate <-> ribose-5-phosphate in the cytosol. D-Ribose 1,5-phosphomutase (EC 5.4.2.7, 2.7.5.6), encoded by OCPOBL_01115 or OCPOBL_11070 or OCPOBL_15870 or OCPOBL_27330.
- beta-D-Glucose + ATP -> H+ + ADP + beta-D-Glucose 6-phosphate in the cytosol. ATP:beta-D-glucose 6-phosphotransferase (EC 2.7.1.1, 2.7.1.2), encoded by OCPOBL_00040.
- Glucose-1-phosphate <-> beta-D-Glucose 6-phosphate in the cytosol. alpha-D-glucose 1,6-phosphomutase (EC 5.4.2.2, 2.7.5.1), encoded by OCPOBL_27330.
- alpha-D-Hexose 1-phosphate <-> alpha-D-Hexose 6-phosphate in the cytosol. alpha-D-Hexose 1-phosphate 1,6-phosphomutase (EC 5.4.2.2, 2.7.5.1), encoded by OCPOBL_27330.
- Phosphate + Starch -> Glucose-1-phosphate + Amylose in the cytosol. 1,4-alpha-D-Glucan:orthophosphate alpha-D-glucosyltransferase (EC 2.4.1.1), encoded by OCPOBL_18575.
- Glucose-1-phosphate <-> D-glucose-6-phosphate in the cytosol. alpha-D-Glucose 1-phosphate 1,6-phosphomutase (EC 5.4.2.2, 2.7.5.1), encoded by OCPOBL_27330.
- Phosphate + branching glycogen <-> Glucose-1-phosphate + glycogen(n-1)branch in the cytosol. glycogen phosphorylase (EC 2.4.1.1), encoded by OCPOBL_18575.
- Maltose + Amylotriose <-> D-Glucose + Maltotetraose in the cytosol. Amylomaltase (maltotriose) (EC 2.4.1.25, 2.4.1.3), encoded by OCPOBL_01480 or OCPOBL_12160.
- D-Glucose + ATP -> H+ + ADP + D-glucose-6-phosphate in the cytosol. ATP:D-glucose 6-phosphotransferase (EC 2.7.1.1, 2.7.1.2), encoded by OCPOBL_00040.
- Maltose + Maltotetraose <-> D-Glucose + Maltopentaose in the cytosol. Amylomaltase (maltotetraose) (EC 2.4.1.25, 2.4.1.3), encoded by OCPOBL_01480 or OCPOBL_12160.
- Maltose + Maltopentaose <-> D-Glucose + Maltohexaose in the cytosol. Amylomaltase (maltopentaose) (EC 2.4.1.25, 2.4.1.3), encoded by OCPOBL_01480 or OCPOBL_12160.
- Maltose + Maltohexaose <-> D-Glucose + Maltoheptaose in the cytosol. Amylomaltase (maltohexaose) (EC 2.4.1.25, 2.4.1.3), encoded by OCPOBL_01480 or OCPOBL_12160.
- Ribose 1-phosphate <-> alpha-D-Ribose 5-phosphate in the cytosol. D-Ribose 1,5-phosphomutase (EC 5.4.2.7, 2.7.5.6), encoded by OCPOBL_01115 or OCPOBL_11070 or OCPOBL_15870 or OCPOBL_27330.
- ATP + ALPHA-D-GLUCOSE -> H+ + ADP + 6-O-phosphonato-alpha-D-glucopyranose in the cytosol. ATP:alpha-D-glucose 6-phosphotransferase (EC 2.7.1.1, 2.7.1.2), encoded by OCPOBL_00040.
- Phosphate + Dextrin -> Glucose-1-phosphate + Amylose in the cytosol. R06185 (EC 2.4.1.1), encoded by OCPOBL_18575.

Subsystem: glycogen degradation II